Pathway: Fructose and mannose metabolism - Bibersteinia trehalosi USDA-ARS-USMARC-190
KEGG pathway btra00051
Organism: Bibersteinia trehalosi USDA-ARS-USMARC-190 (Prokaryotes > Bacteria > other Gammaproteobacteria > Bibersteinia)
Projected from a reference pathway through KEGG orthologs, so not all of it need apply to this organism.
Class: Metabolism > Carbohydrate metabolism

GDP-Man biosynthesis, Fru-6P => GDP-Man (module M01000, partly present):
1) D-Fructose 6-phosphate <=> D-Mannose 6-phosphate. D-Mannose 6-phosphate <=> D-Fructose 6-phosphate (R00772, EC 5.3.1.8). Catalysed by mannose-6-phosphate isomerase: F544_19510.
2) D-Mannose 6-phosphate <=> D-Mannose 1-phosphate (R01818, EC 5.4.2.8). Catalysed by phosphomannomutase: F544_19790.
3) D-Mannose 1-phosphate => GDP-mannose. Reaction R00885. No gene is listed for this step.

Further reactions:
- D-Fructose => D-Fructose 6-phosphate. ATP + D-Fructose <=> ADP + D-Fructose 6-phosphate (R00760, EC 2.7.1.4). Catalysed by fructokinase: F544_19210.
- D-Fructose 6-phosphate => D-Fructose 1,6-bisphosphate. ATP + D-Fructose 6-phosphate <=> ADP + D-Fructose 1,6-bisphosphate (R00756, EC 2.7.1.11). Catalysed by 6-phosphofructokinase 1: F544_8400.
- D-Fructose 1,6-bisphosphate => D-Fructose 6-phosphate. D-Fructose 1,6-bisphosphate + H2O <=> D-Fructose 6-phosphate + Orthophosphate (R00762, EC 3.1.3.11). Catalysed by fructose-1,6-bisphosphatase II: F544_12620; fructose-1,6-bisphosphatase I: F544_5460.
- D-Fructose 1,6-bisphosphate <=> D-Glyceraldehyde 3-phosphate. D-Fructose 1,6-bisphosphate <=> Glycerone phosphate + D-Glyceraldehyde 3-phosphate (R01068, EC 4.1.2.13). Catalysed by fructose-bisphosphate aldolase, class II: F544_7980.
- D-Glyceraldehyde 3-phosphate <=> Glycerone phosphate (R01015, EC 5.3.1.1). Catalysed by triosephosphate isomerase (TIM): F544_20340.
- D-Fructose 1-phosphate <=> Glycerone phosphate + D-Glyceraldehyde (R02568, EC 4.1.2.13). Catalysed by fructose-bisphosphate aldolase, class II: F544_7980.
- D-Fructose 1-phosphate => D-Fructose 1,6-bisphosphate. ATP + D-Fructose 1-phosphate <=> ADP + D-Fructose 1,6-bisphosphate (R13203, EC 2.7.1.56). Catalysed by 1-phosphofructokinase: F544_5690.
- D-Fructose => D-Fructose 1-phosphate. Protein N(pi)-phospho-L-histidine + D-Fructose <=> Protein histidine + D-Fructose 1-phosphate (R03232, EC 2.7.1.202). Catalysed by fructose PTS system EIIBC or EIIC component: F544_5680.
- D-Mannose => D-Mannose 6-phosphate. Protein N(pi)-phospho-L-histidine + D-Mannose <=> Protein histidine + D-Mannose 6-phosphate (R02630, EC 2.7.1.191). Catalysed by mannose PTS system EIIAB component: F544_1270, F544_19550; mannose PTS system EIIC component: F544_1280, F544_19540; mannose PTS system EIID component: F544_1290, F544_19530.
- 2-Dehydro-3-deoxy-L-rhamnonate => (S)-Lactaldehyde. 2-Dehydro-3-deoxy-L-rhamnonate <=> (S)-Lactaldehyde + Pyruvate (R02261, EC 4.1.2.53). Catalysed by 2-dehydro-3-deoxy-L-rhamnonate aldolase: F544_720.
- D-Sorbitol => Sorbitol 6-phosphate. Protein N(pi)-phospho-L-histidine + D-Sorbitol <=> Protein histidine + Sorbitol 6-phosphate (R05820, EC 2.7.1.198). Catalysed by glucitol/sorbitol PTS system EIIA component: F544_8090; glucitol/sorbitol PTS system EIIB component: F544_8080; glucitol/sorbitol PTS system EIIC component: F544_8070.
- Sorbitol 6-phosphate <=> D-Fructose 6-phosphate. Sorbitol 6-phosphate + NAD+ <=> D-Fructose 6-phosphate + NADH + H+ (R07133, EC 1.1.1.140). Catalysed by sorbitol-6-phosphate 2-dehydrogenase: F544_8100.
- D-Mannitol 1-phosphate <=> D-Fructose 6-phosphate. D-Mannitol 1-phosphate + NAD+ <=> D-Fructose 6-phosphate + NADH + H+ (R00758, EC 1.1.1.17). Catalysed by mannitol-1-phosphate 5-dehydrogenase: F544_3280.
- D-Mannitol 1-phosphate <=> Mannitol. D-Mannitol 1-phosphate + H2O <=> Mannitol + Orthophosphate (R02167, EC 3.1.3.22). Catalysed by mannitol-1-/sugar-/sorbitol-6-/2-deoxyglucose-6-phosphatase: F544_8120.
- Mannitol => D-Mannitol 1-phosphate. Protein N(pi)-phospho-L-histidine + Mannitol <=> Protein histidine + D-Mannitol 1-phosphate (R02704, EC 2.7.1.197). Catalysed by mannitol PTS system EIICBA or EIICB component: F544_3270.
